Transport, extracellular in an organism or community that the file does not name
Subsystem of P2_D4 (Mvgnu/glyclact), a genome-scale metabolic model of an organism or community that the file does not name. It holds 18 reactions and 15 genes.
The model file names no subsystems; reactions are grouped by the subsystem or pathway that their identifiers have in BiGG, VMH, KEGG or MetaCyc, so a group may be only a fragment of its pathway.

reaction | equation | compartment | EC | gene rule | PMID
L arabinitol transport via passive diffusion | L Arabinitol [extracellular space] ⇌ L Arabinitol [cytosol] | several | - | - | -
Acetaldehyde reversible transport | Acetaldehyde [extracellular space] ⇌ Acetaldehyde [cytosol] | several | - | none (spontaneous) | -
N-acetyl-D-mannosamine transport via PTS | N-Acetyl-D-mannosamine [extracellular space] + Phosphoenolpyruvate [cytosol] → N-Acetyl-D-mannosamine 6-phosphate [cytosol] + Pyruvate [cytosol] | several | - | EOLJMFIJ_04435 | -
L cysteine reversible transport via proton symport | L-Cysteine [extracellular space] + H+ [extracellular space] → L-Cysteine [cytosol] + H+ [cytosol] | several | - | EOLJMFIJ_00930 | -
Deoxyribose transport via ABC system | ATP [cytosol] + Deoxyribose [extracellular space] + H2O [cytosol] → ADP [cytosol] + Deoxyribose [cytosol] + H+ [cytosol] + Phosphate [cytosol] | several | - | EOLJMFIJ_02080 and EOLJMFIJ_03847 and EOLJMFIJ_03848 and EOLJMFIJ_03849 | -
Ethanolamine transport via diffusion  extracellular | Ethanolamine [extracellular space] ⇌ Ethanolamine [cytosol] | several | - | - | -
Iron  II  transport | Fe2+ [extracellular space] → Fe2+ [cytosol] | several | - | EOLJMFIJ_03515 or EOLJMFIJ_03862 | -
Fructose transport via PEP:Pyr PTS (f6p generating) | D-Fructose [extracellular space] + Phosphoenolpyruvate [cytosol] → D-Fructose 6-phosphate [cytosol] + Pyruvate [cytosol] | several | - | EOLJMFIJ_02772 or (EOLJMFIJ_02774 and EOLJMFIJ_03706) or (EOLJMFIJ_02771 and EOLJMFIJ_02772 and EOLJMFIJ_02773 and EOLJMFIJ_02774) | -
Guanine transport | Guanine [extracellular space] ⇌ Guanine [cytosol] | several | - | EOLJMFIJ_01821 | -
H2O transport via diffusion | H2O [extracellular space] ⇌ H2O [cytosol] | several | - | none (spontaneous) | -
Octadecenoate  n C181  transport in via uniport | Octadecenoate (n-C18:1) [extracellular space] ⇌ Octadecenoate (n-C18:1) [cytosol] | several | - | - | -
Phenylacetaldehyde transport  extracellular | Phenylacetaldehyde [cytosol] ⇌ Phenylacetaldehyde [extracellular space] | several | - | - | -
Heme transport | Protoheme [extracellular space] ⇌ Protoheme [cytosol] | several | - | - | -
Spermidine transport in via proton antiport | H+ [extracellular space] + Spermidine [cytosol] → H+ [cytosol] + Spermidine [extracellular space] | several | - | EOLJMFIJ_01761 | -
Thymine reversible transport via facilated diffusion | Thymine [extracellular space] ⇌ Thymine [cytosol] | several | - | EOLJMFIJ_01821 | -
Uracil transport via facilated diffusion | Uracil [extracellular space] ⇌ Uracil [cytosol] | several | - | EOLJMFIJ_01821 | -
D xylose reversible transport | D-Xylose [extracellular space] ⇌ D-Xylose [cytosol] | several | - | EOLJMFIJ_02773 | -
Major Facilitator(MFS) TCDB:2.A.1.44.1 | L-Homoserine [extracellular space] ⇌ L-Homoserine [cytosol] | several | - | - | -